Pyrimidine synthesis in Enterococcus faecium E1575
Subsystem of AGORA2 Enterococcus faecium E1575, a genome-scale metabolic model of Enterococcus faecium E1575, version 2.01. It holds 22 reactions and 16 genes.

1. Carbamoyl-Phosphate Synthase (Glutamine-Hydrolysing), EC 6.3.5.5
   2 ATP + L-glutamine + H2O + Bicarbonate => 2 ADP + Carbamoyl phosphate + L-glutamate + 2 H+ + phosphate  (cytosol)
   Genes: 1138898.3.575_4.peg or 1138898.3.576_1.peg

2. aspartate carbamoyltransferase, EC 2.1.3.2
   L-aspartate + Carbamoyl phosphate => N-Carbamoyl-L-aspartate + H+ + phosphate  (cytosol)
   Genes: 1138898.3.573_5.peg

3. Dihydroorotase, EC 3.5.2.3
   (S)-dihydroorotate + H2O <=> N-Carbamoyl-L-aspartate + H+  (cytosol)
   Genes: 1138898.3.574_6.peg

4. CTP Synthase (Glutamine), EC 6.3.4.2
   ATP + L-glutamine + H2O + UTP => ADP + CTP + L-glutamate + 2 H+ + phosphate  (cytosol)
   Genes: 1138898.3.209_19.peg

5. Fumarate dependent DHORD, EC 1.3.98.1
   (S)-dihydroorotate + Fumarate => Orotate + Succinate  (cytosol)
   Genes: 1138898.3.643_9.peg

6. Orotidine-5-phosphate pyrophosphate phosphoribosyltransferase, EC 2.4.2.10
   Orotate + 5-Phospho-alpha-D-ribose 1-diphosphate => Orotidine 5-phosphate + Diphosphate  (cytosol)
   Genes: 1138898.3.580_13.peg

7. Orotidine-5-Phosphate Decarboxylase, EC 4.1.1.23
   H+ + Orotidine 5-phosphate => CO2 + UMP  (cytosol)
   Genes: 1138898.3.579_14.peg

8. Uridine Kinase (ATP:Uridine), EC 2.7.1.213, 2.7.1.48
   ATP + Uridine => ADP + H+ + UMP  (cytosol)
   Genes: OI9_RS14410

9. cytidine kinase (dCTP:Cytidine), EC 2.7.1.48
   Cytidine + dCTP => CMP + dCDP + H+  (cytosol)
   Genes: OI9_RS14410

10. cytidine kinase (dUTP:Cytidine), EC 2.7.1.48
   Cytidine + dUTP => CMP + dUDP + H+  (cytosol)
   Genes: OI9_RS14410

11. cytidine kinase (dATP:Cytidine), EC 2.7.1.48
   Cytidine + dATP => CMP + dADP + H+  (cytosol)
   Genes: OI9_RS14410

12. cytidine kinase (dGTP:Cytidine), EC 2.7.1.48
   Cytidine + dGTP => CMP + dGDP + H+  (cytosol)
   Genes: OI9_RS14410

13. cytidine kinase (dTTP:Cytidine), EC 2.7.1.48
   Cytidine + dTTP => CMP + dTDP + H+  (cytosol)
   Genes: OI9_RS14410

14. uridine kinase (GTP:Uridine), EC 2.7.1.48
   GTP + Uridine => GDP + H+ + UMP  (cytosol)
   Genes: OI9_RS14410

15. uridine kinase (ITP:Uridine), EC 2.7.1.48
   ITP(3-) + Uridine => H+ + IDP(3-) + UMP  (cytosol)
   Genes: OI9_RS14410

16. uridine kinase (UTP:Uridine), EC 2.7.1.48
   Uridine + UTP => H+ + UDP + UMP  (cytosol)
   Genes: OI9_RS14410

17. uridine kinase (dCTP:Uridine), EC 2.7.1.48
   dCTP + Uridine => dCDP + H+ + UMP  (cytosol)
   Genes: OI9_RS14410

18. uridine kinase (dUTP:Uridine), EC 2.7.1.48
   dUTP + Uridine => dUDP + H+ + UMP  (cytosol)
   Genes: OI9_RS14410

19. uridine kinase (dATP:Uridine), EC 2.7.1.48
   dATP + Uridine => dADP + H+ + UMP  (cytosol)
   Genes: OI9_RS14410

20. uridine kinase (dGTP:Uridine), EC 2.7.1.48
   dGTP + Uridine => dGDP + H+ + UMP  (cytosol)
   Genes: OI9_RS14410

21. uridine kinase (dTTP:Uridine), EC 2.7.1.48
   dTTP + Uridine => dTDP + H+ + UMP  (cytosol)
   Genes: OI9_RS14410

22. yUMP synthetase, EC 4.2.1.70
   alpha-D-Ribose 5-phosphate + uracil <=> H2O + Pseudouridine 5-phosphate  (cytosol)
   Genes: (OI9_RS10390 and (OI9_RS14010 or OI9_RS17405)) or (unknown gene and (OI9_RS14400 or OI9_RS18355) and OI9_RS07740 and OI9_RS08970 and unknown genes

Genes: 1138898.3.573_5.peg, 1138898.3.575_4.peg, 1138898.3.576_1.peg, 1138898.3.209_19.peg, 1138898.3.643_9.peg, 1138898.3.574_6.peg, 1138898.3.579_14.peg, 1138898.3.580_13.peg, OI9_RS14410, OI9_RS10390, OI9_RS14010, OI9_RS17405, OI9_RS14400, OI9_RS18355, OI9_RS07740, OI9_RS08970